Valine, leucine and isoleucine biosynthesis in Faecalibacterium prausnitzii
Subsystem of Faecalibacterium_prausnitzii_SL3_3_fna_assembly_RAST_fbamodel_SEED_model (hzauzqy/Exogenous-Nutrients), a genome-scale metabolic model of Faecalibacterium prausnitzii. It holds 10 reactions and 10 genes.
The model file names no subsystems; reactions are grouped by the subsystem or pathway that their identifiers have in BiGG, VMH, KEGG or MetaCyc, so a group may be only a fragment of its pathway.

- Acetyl-CoA + H2O + 3-Methyl-2-oxobutanoate → H+ + CoA + 2-Isopropylmalate in the cytosol_0. acetyl CoA 3 methyl 2 oxobutanoate C acetyltransferase thioester hydrolysing carboxymethyl forming (EC 2.3.3.13, 4.1.3.12), encoded by COBRAProtein248 or COBRAProtein249.
- 2-Isopropylmalate ⇌ H2O + 2-Isopropylmaleate in the cytosol_0. 2-Isopropylmalate hydro-lyase (EC 4.2.1.33), encoded by COBRAProtein482 or (COBRAProtein482 and COBRAProtein481) or COBRAProtein481.
- 3-Isopropylmalate ⇌ H2O + 2-Isopropylmaleate in the cytosol_0. 3-Isopropylmalate hydro-lyase (EC 4.2.1.33), encoded by COBRAProtein482 or (COBRAProtein481 and COBRAProtein482) or COBRAProtein481.
- NADP + 2,3-Dihydroxy-3-methylvalerate ⇌ H+ + NADPH + (R)-3-Hydroxy-3-methyl-2-oxopentanoate in the cytosol_0. 2 3 Dihydroxy 3 methylpentanoate NADP plus oxidoreductase isomerizing (EC 1.1.1.86), encoded by COBRAProtein325.
- NAD + 3-Isopropylmalate ⇌ H+ + NADH + 2-isopropyl-3-oxosuccinate in the cytosol_0. 3-Isopropylmalate:NAD+ oxidoreductase (EC 1.1.1.85), encoded by COBRAProtein483.
- H+ + 2-isopropyl-3-oxosuccinate → CO2 + 4MOP in the cytosol_0. 2-Oxo-4-methyl-3-carboxypentanoate decarboxylation, encoded by unknown gene.
- 2,3-Dihydroxy-3-methylvalerate → H2O + 3MOP in the cytosol_0. 2 3 Dihydroxy 3 methylpentanoate hydro lyase (EC 4.2.1.9), encoded by COBRAProtein205 or COBRAProtein206.
- CO2 + NADH + 2-Oxobutyrate ⇌ NAD + D-erythro-3-Methylmalate in the cytosol_0. 2R 3S 3 methylmalate NAD plus oxidoreductase (EC 1.1.1.85), encoded by COBRAProtein483.
- NADP + 2,3-Dihydroxy-isovalerate ⇌ H+ + NADPH + 2-Oxo-3-hydroxyisovalerate in the cytosol_0. 2 3 Dihydroxy 3 methylbutanoate NADP plus oxidoreductase isomerizing (EC 1.1.1.86), encoded by COBRAProtein325.
- H+ + Pyruvate + 2-Oxobutyrate → CO2 + 2-Aceto-2-hydroxybutanoate in the cytosol_0. pyruvate 2 oxobutanoate acetaldehydetransferase decarboxylating (EC 2.2.1.6), encoded by COBRAProtein84 or COBRAProtein85.